KBase model GCF_001482385.1: Folate biosynthesis
Organism: Pseudoalteromonas rubra
13 reactions and 18 genes.
The model file names no subsystems; reactions are grouped by the subsystem or pathway that their identifiers have in BiGG, VMH, KEGG or MetaCyc, so a group may be only a fragment of its pathway.

- L-Glutamine + Chorismate <=> L-Glutamate + ADC in the cytosol. chorismate:L-glutamine aminotransferase (EC 2.6.1.85), encoded by AT705_RS13160 or AT705_RS00975 or AT705_RS04905.
- ATP + L-Glutamate + Dihydropteroate => ADP + Phosphate + H+ + Dihydrofolate in the cytosol. 7,8-dihydropteroate:L-glutamate ligase (ADP-forming) (EC 6.3.2.12, 6.3.2.17), encoded by AT705_RS07115.
- ATP + L-Glutamate + Tetrahydrofolate => ADP + Phosphate + H+ + THF-L-glutamate in the cytosol. Tetrahydrofolate:L-glutamate gamma-ligase (ADP-forming) (EC 6.3.2.17), encoded by AT705_RS07115.
- ADC => Pyruvate + H+ + ABEE in the cytosol. 4-amino-4-deoxychorismate pyruvate-lyase (EC 4.1.3.38), encoded by AT705_RS19970.
- ABEE + 2-Amino-4-hydroxy-6-hydroxymethyl-7-8-dihydropteridinediphosphate => PPi + H+ + Dihydropteroate in the cytosol. 2-amino-4-hydroxy-6-hydroxymethyl-7,8-dihydropteridine-diphosphate:4-aminobenzoate 2-amino-4-hydroxydihydropteridine-6-methenyltransferase (EC 2.5.1.15), encoded by AT705_RS00370.
- ABEE + 6-hydroxymethyl dihydropterin <=> H2O + Dihydropteroate in the cytosol. 2-amino-4-hydroxy-6-hydroxymethyl-7,8-dihydropteridine:4-aminobenzoate 2-amino-4-hydroxydihydropteridine-6-methenyltransferase (EC 2.5.1.15), encoded by AT705_RS00370.
- H2O + GTP => Formamidopyrimidine nucleoside triphosphate in the cytosol. GTP 8,9-hydrolase (EC 3.5.4.16), encoded by AT705_RS12510 or (AT705_RS09650 and AT705_RS15060).
- H2O + Formamidopyrimidine nucleoside triphosphate <=> Formate + H+ + 2,5-Diaminopyrimidine nucleoside triphosphate in the cytosol. formamidopyrimidine nucleoside triphosphate amidohydrolase (EC 3.5.4.16), encoded by AT705_RS12510 or (AT705_RS09650 and AT705_RS15060).
- 2,5-Diaminopyrimidine nucleoside triphosphate <=> 2,5-Diamino-6-(5'-triphosphoryl-3',4'-trihydroxy-2'-oxopentyl)- amino-4-oxopyrimidine in the cytosol. 2,5-Diaminopyrimidine nucleoside triphosphate mutase (EC 3.5.4.16), encoded by AT705_RS12510 or (AT705_RS09650 and AT705_RS15060).
- 2,5-Diamino-6-(5'-triphosphoryl-3',4'-trihydroxy-2'-oxopentyl)- amino-4-oxopyrimidine => H2O + 7,8-Dihydroneopterin 3'-triphosphate in the cytosol. 2-Amino-4-hydroxy-6-(erythro-1,2,3-trihydroxypropyl) dihydropteridine triphosphate hydrolase (EC 3.5.4.16), encoded by AT705_RS12510 or (AT705_RS09650 and AT705_RS15060).
- 3 H2O + 7,8-Dihydroneopterin 3'-triphosphate => 3 Phosphate + 3 H+ + Dihydroneopterin in the cytosol. 2-Amino-4-hydroxy-6-(erythro-1,2,3-trihydroxypropyl) dihydropteridine triphosphate phosphohydrolase (alkaline optimum) (EC 3.1.3.1), encoded by AT705_RS06715 and AT705_RS22430 and AT705_RS06975 and AT705_RS21960 and AT705_RS07890 and AT705_RS10160.
- Dihydroneopterin <=> Glycolaldehyde + 6-hydroxymethyl dihydropterin in the cytosol. 2-amino-4-hydroxy-6-(D-erythro-1,2,3-trihydroxypropyl)-7,8-dihydropteridine glycolaldehyde-lyase (EC 4.1.2.25), encoded by AT705_RS15750.
- ATP + 6-hydroxymethyl dihydropterin <=> AMP + H+ + 2-Amino-4-hydroxy-6-hydroxymethyl-7-8-dihydropteridinediphosphate in the cytosol. ATP:2-amino-4-hydroxy-6-hydroxymethyl-7,8-dihydropteridine 6'-pyrophosphotransferase (EC 2.7.6.3), encoded by AT705_RS09360 and AT705_RS15755.

Genes: AT705_RS00370, AT705_RS15750, AT705_RS12510, AT705_RS09650, AT705_RS15060, AT705_RS09360, AT705_RS15755, AT705_RS06715, AT705_RS22430, AT705_RS06975, AT705_RS21960, AT705_RS07890, AT705_RS10160, AT705_RS19970, AT705_RS13160, AT705_RS00975, AT705_RS04905, AT705_RS07115